Heavy Metal Tolerance in an organism or community that the file does not name
Subsystem of SRR9205572.asm1 (Gibbons-Lab/2021_microbiome_course_data), a genome-scale metabolic model of an organism or community that the file does not name. It holds 4 reactions and 2 genes.
The model file names no subsystems; reactions are grouped by the subsystem or pathway that their identifiers have in BiGG, VMH, KEGG or MetaCyc, so a group may be only a fragment of its pathway.

reaction | equation | compartment | EC | gene rule | PMID
Cadmium  Cd2  transport out via proton antiport  cytosolexternal | Cadmium [cytosol] + H+ [periplasm] → Cadmium [extracellular space] + H+ [cytosol] | several | - | k141_103_118 and k141_123_77 | -
Cadmium  Cd2  transport out via proton antiport  periplasmexternal | Cadmium [periplasm] + H+ [periplasm] → Cadmium [extracellular space] + H+ [cytosol] | several | - | k141_103_118 and k141_123_77 | -
Zinc  Zn2  transport out via proton antiport  cytosolexternal | H+ [periplasm] + Zinc [cytosol] → H+ [cytosol] + Zinc [extracellular space] | several | - | k141_103_118 or (k141_103_118 and k141_123_77) | -
Zinc  Zn2  transport out via proton antiport  periplasmexternal | H+ [periplasm] + Zinc [periplasm] → H+ [cytosol] + Zinc [extracellular space] | several | - | k141_103_118 or (k141_103_118 and k141_123_77) | -

Genes: k141_103_118, k141_123_77